Pathway: Biotin metabolism - Rickettsia sp. 2024-CO-Wats
KEGG pathway riz00780
Organism: Rickettsia sp. 2024-CO-Wats (Prokaryotes > Bacteria > Alphaproteobacteria > Rickettsia)
The steps and any description are KEGG's general ones. This genome's genes are matched to them by orthology.
Only part of this genome's gene assignments is listed here.
Class: Metabolism > Metabolism of cofactors and vitamins

Reactions
- Malonyl-[acp] methyl ester => 3-Ketoglutaryl-[acp] methyl ester. Malonyl-[acp] methyl ester + Malonyl-[acyl-carrier protein] <=> 3-Ketoglutaryl-[acp] methyl ester + CO2 + Acyl-carrier protein (R10115, EC 2.3.1.179). Catalysed by 3-oxoacyl-[acyl-carrier-protein] synthase II: fabF (ACE5D9_04320).
- Enoylglutaryl-[acp] methyl ester => Glutaryl-[acp] methyl ester. Enoylglutaryl-[acp] methyl ester + NADPH + H+ <=> Glutaryl-[acp] methyl ester + NADP+ (R10118, EC 1.3.1.10). Catalysed by enoyl-[acyl-carrier protein] reductase I: fabI (ACE5D9_00765).
- Glutaryl-[acp] methyl ester => 3-Ketopimeloyl-[acp] methyl ester. Glutaryl-[acp] methyl ester + Malonyl-[acyl-carrier protein] <=> 3-Ketopimeloyl-[acp] methyl ester + CO2 + Acyl-carrier protein (R10119, EC 2.3.1.179). Catalysed by 3-oxoacyl-[acyl-carrier-protein] synthase II: fabF.
- Enoylpimeloyl-[acp] methyl ester => Pimeloyl-[acyl-carrier protein] methyl ester. Enoylpimeloyl-[acp] methyl ester + NADPH + H+ <=> Pimeloyl-[acyl-carrier protein] methyl ester + NADP+ (R10122, EC 1.3.1.10). Catalysed by enoyl-[acyl-carrier protein] reductase I: fabI.
